The Consensus Genome-Scale Metabolic Model of Yeast (ankueken/concordant_complexes): Autophagy - yeast
Organism: Saccharomyces cerevisiae S288C
33 reactions and 13 genes.

1. 4PP-IP5 pyrophosphorylation to 4,5-PP2-IP4
   4-diphospho-1D-myo-inositol pentakisphosphate + ATP + H+ → 4,5-bis(diphospho)-1D-myo-inositol tetrakisphosphate + ADP  (cytoplasm)
   Genes: KCS1 [YDR017C]
   Note: NOTES: model.S(601,57) curated (PR #222) | model.S(610,57) curated (PR #222)

2. 5-diphosphoinositol-1,2,3,4,6-pentakisphosphate synthase
   ATP + myo-inositol hexakisphosphate → 5-diphospho-1D-myo-inositol pentakisphosphate + ADP  (cytoplasm)
   Genes: KCS1 [YDR017C]
   Note: NOTES: model.S(601,66) curated (PR #222)

3. 6PP-IP5 pyrophosphorylation to 5,6-PP2-IP4
   6-diphospho-1D-myo-inositol pentakisphosphate + ATP + H+ → 5,6-bis(diphospho)-1D-myo-inositol tetrakisphosphate + ADP  (cytoplasm)
   Genes: KCS1 [YDR017C]
   Note: NOTES: alternative MetaNetX ID MNXR112453 (PR #220) | alternative KEGG ID R08964 (PR #220) | model.S(601,76) curated (PR #222) | model.S(610,76) curated (PR #222)

4. diphosphoinositol-1,3,4,6-tetrakisphosphate synthase
   ATP + 2 H+ + myo-inositol 1,3,4,5,6-pentakisphosphate + 2 phosphate → 5,6-bis(diphospho)-1D-myo-inositol tetrakisphosphate + ADP + 2 H2O  (cytoplasm)
   Genes: KCS1 [YDR017C]
   Note: NOTES: model.S(601,315) curated (PR #222)

5. inositol-1,4,5-triphosphate 6-kinase, nucleus
   1D-myo-inositol 1,4,5-trisphosphate + ATP → 1D-myo-inositol 1,4,5,6-tetrakisphosphate + ADP + H+  (nucleus)
   Genes: ARG82 [YDR173C]
   Note: NOTES: model.S(607,459) curated (PR #222)

6. inositol-1,4,5,6- tetrakisphosphate 3-kinase, nucleus
   1D-myo-inositol 1,4,5,6-tetrakisphosphate + ATP → ADP + H+ + myo-inositol 1,3,4,5,6-pentakisphosphate  (nucleus)
   Genes: ARG82 [YDR173C]
   Note: NOTES: model.S(607,458) curated (PR #222)

7. inositol-1,4,5-trisphosphate 3-kinase, nucleus
   1D-myo-inositol 1,4,5-trisphosphate + ATP → 1D-myo-inositol 1,3,4,5-tetrakisphosphate + ADP + H+  (nucleus)
   Genes: ARG82 [YDR173C]
   Note: NOTES: model.S(607,460) curated (PR #222)

8. inositol-1,3,4,5-triphosphate 6-kinase, nucleus
   1D-myo-inositol 1,3,4,5-tetrakisphosphate + ATP → ADP + H+ + myo-inositol 1,3,4,5,6-pentakisphosphate  (nucleus)
   Genes: ARG82 [YDR173C]
   Note: NOTES: model.S(607,457) curated (PR #222)

9. serine palmitotransferase
   H+ + L-serine + palmitoyl-CoA → 3-ketosphinganine + CO2 + CoA  (endoplasmic reticulum)
   Genes: (TSC3 [YBR058C-A] and LCB2 [YDR062W] and LCB1 [YMR296C]) or (LCB2 [YDR062W] and LCB1 [YMR296C])
   Note: NOTES: model.S(602,761) curated (PR #222)

10. phosphatidylinositol 3-kinase (1-16:0, 2-16:1), vacuolar membrane
   H+ + 1-phosphatidyl-1D-myo-inositol (1-16:0, 2-16:1) + ATP → ADP + 1-phosphatidyl-1D-myo-inositol 3-phosphate (1-16:0, 2-16:1)  (vacuolar membrane)
   Genes: VPS15 [YBR097W] and VPS34 [YLR240W]
   Note: NOTES: model.S(1658,1536) curated (PR #222)

11. phosphatidylinositol 3-kinase (1-16:1, 2-16:1), vacuolar membrane
   H+ + ATP + 1-phosphatidyl-1D-myo-inositol (1-16:1, 2-16:1) → ADP + 1-phosphatidyl-1D-myo-inositol 3-phosphate (1-16:1, 2-16:1)  (vacuolar membrane)
   Genes: VPS15 [YBR097W] and VPS34 [YLR240W]
   Note: NOTES: model.S(1658,1537) curated (PR #222)

12. phosphatidylinositol 3-kinase (1-18:0, 2-16:1), vacuolar membrane
   H+ + ATP + 1-phosphatidyl-1D-myo-inositol (1-18:0, 2-16:1) → ADP + 1-phosphatidyl-1D-myo-inositol 3-phosphate (1-18:0, 2-16:1)  (vacuolar membrane)
   Genes: VPS15 [YBR097W] and VPS34 [YLR240W]
   Note: NOTES: model.S(1658,1538) curated (PR #222)

13. phosphatidylinositol 3-kinase (1-18:1, 2-16:1), vacuolar membrane
   H+ + ATP + 1-phosphatidyl-1D-myo-inositol (1-18:1, 2-16:1) → ADP + 1-phosphatidyl-1D-myo-inositol 3-phosphate (1-18:1, 2-16:1)  (vacuolar membrane)
   Genes: VPS15 [YBR097W] and VPS34 [YLR240W]
   Note: NOTES: model.S(1658,1539) curated (PR #222)

14. phosphatidylinositol 3-kinase (1-16:0, 2-18:1), vacuolar membrane
   H+ + ATP + 1-phosphatidyl-1D-myo-inositol (1-16:0, 2-18:1) → ADP + 1-phosphatidyl-1D-myo-inositol 3-phosphate (1-16:0, 2-18:1)  (vacuolar membrane)
   Genes: VPS15 [YBR097W] and VPS34 [YLR240W]
   Note: NOTES: model.S(1658,1540) curated (PR #222)

15. phosphatidylinositol 3-kinase (1-16:1, 2-18:1), vacuolar membrane
   H+ + ATP + 1-phosphatidyl-1D-myo-inositol (1-16:1, 2-18:1) → ADP + 1-phosphatidyl-1D-myo-inositol 3-phosphate (1-16:1, 2-18:1)  (vacuolar membrane)
   Genes: VPS15 [YBR097W] and VPS34 [YLR240W]
   Note: NOTES: model.S(1658,1541) curated (PR #222)

16. phosphatidylinositol 3-kinase (1-18:0, 2-18:1), vacuolar membrane
   H+ + ATP + 1-phosphatidyl-1D-myo-inositol (1-18:0, 2-18:1) → ADP + 1-phosphatidyl-1D-myo-inositol 3-phosphate (1-18:0, 2-18:1)  (vacuolar membrane)
   Genes: VPS15 [YBR097W] and VPS34 [YLR240W]
   Note: NOTES: model.S(1658,1542) curated (PR #222)

17. phosphatidylinositol 3-kinase (1-18:1, 2-18:1), vacuolar membrane
   H+ + ATP + 1-phosphatidyl-1D-myo-inositol (1-18:1, 2-18:1) → ADP + 1-phosphatidyl-1D-myo-inositol 3-phosphate (1-18:1, 2-18:1)  (vacuolar membrane)
   Genes: VPS15 [YBR097W] and VPS34 [YLR240W]
   Note: NOTES: model.S(1658,1543) curated (PR #222)

18. PI 3-P phosphatase (1-16:0, 2-16:1), cytoplasm
   H2O + 1-phosphatidyl-1D-myo-inositol 3-phosphate (1-16:0, 2-16:1) → 2 H+ + phosphate + 1-phosphatidyl-1D-myo-inositol (1-16:0, 2-16:1)  (cytoplasm)
   Genes: YMR1 [YJR110W] or INP52 [YNL106C] or INP53 [YOR109W]
   Note: NOTES: model.S(601,1794) curated (PR #222)

19. PI 3-P phosphatase (1-16:1, 2-16:1), cytoplasm
   H2O + 1-phosphatidyl-1D-myo-inositol 3-phosphate (1-16:1, 2-16:1) → 2 H+ + phosphate + 1-phosphatidyl-1D-myo-inositol (1-16:1, 2-16:1)  (cytoplasm)
   Genes: YMR1 [YJR110W] or INP52 [YNL106C] or INP53 [YOR109W]
   Note: NOTES: model.S(601,1795) curated (PR #222)

20. PI 3-P phosphatase (1-18:0, 2-16:1), cytoplasm
   H2O + 1-phosphatidyl-1D-myo-inositol 3-phosphate (1-18:0, 2-16:1) → 2 H+ + phosphate + 1-phosphatidyl-1D-myo-inositol (1-18:0, 2-16:1)  (cytoplasm)
   Genes: YMR1 [YJR110W] or INP52 [YNL106C] or INP53 [YOR109W]
   Note: NOTES: model.S(601,1796) curated (PR #222)

21. PI 3-P phosphatase (1-18:1, 2-16:1), cytoplasm
   H2O + 1-phosphatidyl-1D-myo-inositol 3-phosphate (1-18:1, 2-16:1) → 2 H+ + phosphate + 1-phosphatidyl-1D-myo-inositol (1-18:1, 2-16:1)  (cytoplasm)
   Genes: YMR1 [YJR110W] or INP52 [YNL106C] or INP53 [YOR109W]
   Note: NOTES: model.S(601,1797) curated (PR #222)

22. PI 3-P phosphatase (1-16:0, 2-18:1), cytoplasm
   H2O + 1-phosphatidyl-1D-myo-inositol 3-phosphate (1-16:0, 2-18:1) → 2 H+ + phosphate + 1-phosphatidyl-1D-myo-inositol (1-16:0, 2-18:1)  (cytoplasm)
   Genes: YMR1 [YJR110W] or INP52 [YNL106C] or INP53 [YOR109W]
   Note: NOTES: model.S(601,1798) curated (PR #222)

23. PI 3-P phosphatase (1-16:1, 2-18:1), cytoplasm
   H2O + 1-phosphatidyl-1D-myo-inositol 3-phosphate (1-16:1, 2-18:1) → 2 H+ + phosphate + 1-phosphatidyl-1D-myo-inositol (1-16:1, 2-18:1)  (cytoplasm)
   Genes: YMR1 [YJR110W] or INP52 [YNL106C] or INP53 [YOR109W]
   Note: NOTES: model.S(601,1799) curated (PR #222)

24. PI 3-P phosphatase (1-18:0, 2-18:1), cytoplasm
   H2O + 1-phosphatidyl-1D-myo-inositol 3-phosphate (1-18:0, 2-18:1) → 2 H+ + phosphate + 1-phosphatidyl-1D-myo-inositol (1-18:0, 2-18:1)  (cytoplasm)
   Genes: YMR1 [YJR110W] or INP52 [YNL106C] or INP53 [YOR109W]
   Note: NOTES: model.S(601,1800) curated (PR #222)

25. PI 3-P phosphatase (1-18:1, 2-18:1), cytoplasm
   H2O + 1-phosphatidyl-1D-myo-inositol 3-phosphate (1-18:1, 2-18:1) → 2 H+ + phosphate + 1-phosphatidyl-1D-myo-inositol (1-18:1, 2-18:1)  (cytoplasm)
   Genes: YMR1 [YJR110W] or INP52 [YNL106C] or INP53 [YOR109W]
   Note: NOTES: model.S(601,1801) curated (PR #222)

26. L-aspartate transport
   H+ [vacuole] + L-asparagine [vacuole] → H+ [cytoplasm] + L-asparagine [cytoplasm]
   Genes: AVT3 [YKL146W] or AVT4 [YNL101W]

27. L-glutamine transport
   H+ [vacuole] + L-glutamine [vacuole] → H+ [cytoplasm] + L-glutamine [cytoplasm]
   Genes: AVT3 [YKL146W] or AVT4 [YNL101W]

28. L-isoleucine transport
   L-isoleucine [vacuole] ⇌ L-isoleucine [cytoplasm]
   Genes: ATG22 [YCL038C]

29. L-isoleucine transport
   H+ [vacuole] + L-isoleucine [vacuole] → H+ [cytoplasm] + L-isoleucine [cytoplasm]
   Genes: AVT3 [YKL146W] or AVT4 [YNL101W]

30. L-leucine transport, vacuoluar
   L-leucine [vacuole] ⇌ L-leucine [cytoplasm]
   Genes: ATG22 [YCL038C]

31. L-leucine transport, vacuoluar
   H+ [vacuole] + L-leucine [vacuole] → H+ [cytoplasm] + L-leucine [cytoplasm]
   Genes: AVT3 [YKL146W] or AVT4 [YNL101W]

32. L-tyrosine transport
   L-tyrosine [vacuole] ⇌ L-tyrosine [cytoplasm]
   Genes: ATG22 [YCL038C]

33. L-tyrosine transport
   H+ [vacuole] + L-tyrosine [vacuole] → H+ [cytoplasm] + L-tyrosine [cytoplasm]
   Genes: AVT3 [YKL146W] or AVT4 [YNL101W]